KBase model GCF_900116045.1: Cofactor and Prosthetic Group Biosynthesis
Organism: Desulfovibrio piger
6 reactions and 5 genes.
The model file names no subsystems; reactions are grouped by the subsystem or pathway that their identifiers have in BiGG, VMH, KEGG or MetaCyc, so a group may be only a fragment of its pathway.

- S-Adenosyl-L-methionine + S + Dethiobiotin -> L-Methionine + H+ + BIOT + 5'-Deoxyadenosine in the cytosol. Biotin synthase (EC 2.8.1.6), encoded by DESPIGER_RS04850.
- NADH + H+ + 2-C-methyl-D-erythritol2-4-cyclodiphosphate -> H2O + NAD + 1-Hydroxy-2-methyl-2-butenyl 4-diphosphate in the cytosol. 2C-methyl-D-erythritol 2,4 cyclodiphosphate dehydratase, encoded by DESPIGER_RS02615.
- ATP + L-Tyrosine + L-Cysteine + 1-deoxy-D-xylulose5-phosphate -> H2O + CO2 + PPi + AMP + L-Alanine + 2 H+ + 4-Methyl-5--2-phosphoethyl-thiazole + 4-Hydroxy-benzylalcohol in the cytosol. thiazole phosphate synthesis, encoded by DESPIGER_RS08080 and DESPIGER_RS08070.
- S-Adenosyl-L-methionine + 2 H+ + Cobalt-precorrin 2 <-> S-Adenosyl-homocysteine + Cobalt-precorrin 3 in the cytosol. Cobalt-precorrin-2 C(20)-methyltransferase (EC 2.1.1.151), encoded by DESPIGER_RS00440.
- S-Adenosyl-L-methionine + 2-Demethylmenaquinone 8 -> S-Adenosyl-homocysteine + H+ + Menaquinone 8 in the cytosol. S-adenosylmethione:2-demethylmenaquinone methyltransferase, no gene assigned.
- H2O + NAD + AIR -> NADH + 2 Formate + 4 H+ + 4-Amino-5-phosphomethyl-2-methylpyrimidine in the cytosol. 4-amino-2-methyl-5-phosphomethylpyrimidine synthetase, no gene assigned.